Propanoate metabolism - Streptococcus pneumoniae ATCC 700669 (serotype 23F ST81 lineage)
KEGG pathway sne00640
Organism: Streptococcus pneumoniae ATCC 700669 (serotype 23F ST81 lineage) (Prokaryotes > Bacteria > Bacilli > Streptococcus)
Derived from the reference map by orthology, which does not show that the pathway is active here.
Class: Metabolism > Carbohydrate metabolism

## Reactions
- Propanoyl phosphate <=> Propanoyl-CoA. Propanoyl-CoA + Orthophosphate <=> Propanoyl phosphate + CoA (R00921, EC 2.3.1.8). Catalysed by phosphate acetyltransferase: pta (SPN23F10200).
- 2-Oxobutanoate <=> Propanoyl-CoA. 2-Oxobutanoate + CoA <=> Propanoyl-CoA + Formate (R06987, EC 2.3.1.54). Catalysed by formate C-acetyltransferase: pfl (SPN23F04320).
- Enzyme N6-(dihydrolipoyl)lysine => Enzyme N6-(lipoyl)lysine. Enzyme N6-(dihydrolipoyl)lysine + NAD+ <=> Enzyme N6-(lipoyl)lysine + NADH + H+ (R07618, EC 1.8.1.4). Catalysed by dihydrolipoyl dehydrogenase: acoL (SPN23F10650).
- Propanoate <=> Propanoyl phosphate. ATP + Propanoate <=> ADP + Propanoyl phosphate (R01353, EC 2.7.2.1). Catalysed by acetate kinase: ackA (SPN23F20660).
- Acetyl-CoA => Malonyl-CoA. ATP + Acetyl-CoA + HCO3- <=> ADP + Orthophosphate + Malonyl-CoA (R00742, EC 6.4.1.2). Catalysed by acetyl-CoA carboxylase, biotin carboxylase subunit: accC (SPN23F04000); acetyl-CoA carboxylase carboxyl transferase subunit alpha: accA (SPN23F04020); acetyl-CoA carboxylase carboxyl transferase subunit beta: accD (SPN23F04010); acetyl-CoA carboxylase biotin carboxyl carrier protein: fabE (SPN23F03980).
- 2-Hydroxybutanoic acid <=> 2-Oxobutanoate. 2-Hydroxybutanoic acid + NAD+ <=> 2-Oxobutanoate + NADH + H+ (R01000, EC 1.1.1.27). Catalysed by L-lactate dehydrogenase: ldh (SPN23F11170).
- Hydroxyacetone => Propane-1,2-diol. Propane-1,2-diol + NAD+ <=> Hydroxyacetone + NADH + H+ (R10717, EC 1.1.1.6). Catalysed by glycerol dehydrogenase: gldA (SPN23F02430).
- (S)-Lactaldehyde <=> Methylglyoxal. (S)-Lactaldehyde + NAD+ <=> Methylglyoxal + NADH + H+ (R10715, EC 1.1.1.6). Catalysed by glycerol dehydrogenase: gldA.
